Streptomycin biosynthesis in Streptococcus pyogenes JRS4
Subsystem of 1150773.3 (emmamglass/PATHGENN), a genome-scale metabolic model of Streptococcus pyogenes JRS4. It holds 7 reactions and 11 genes.
The model file names no subsystems; reactions are grouped by the subsystem or pathway that their identifiers have in BiGG, VMH, KEGG or MetaCyc, so a group may be only a fragment of its pathway.
The model names genes by KEGG entries, such as spm:spyM18_1196. These are probably homologs, not this organism's own genes.

1. Myo-Inositol-1(Or 4)-Monophosphatase, EC 3.1.3.25
   Inositol 3-phosphate + H2O => Phosphate + L-Inositol  (cytosol)
   Genes: spm:spyM18_1196

2. myo-Inositol:NAD+ 2-oxidoreductase, EC 1.1.1.18
   NAD + L-Inositol <=> 2-Inosose + NADH + H+  (cytosol)
   Genes: amyy:YIM_10550

3. Hexokinase, EC 2.7.1.1, 2.7.1.2
   D-Glucose + ATP <=> ADP + H+ + D-glucose-6-phosphate  (cytosol)
   Genes: fmo:C4N19_01680 or ljo:LJ_0195 or spm:spyM18_1546 or pnr:AT302_01195 or myl:C3E77_01360

4. Dttp:Alpha-D-Glucose-1-Phosphate Thymidylyltransferase, EC 2.7.7.24
   Glucose-1-phosphate + TTP <=> dTDPglucose + PPi  (cytosol)
   Genes: spm:spyM18_0990

5. Dtdp-Glucose 4,6-Dehydratase, EC 4.2.1.46
   dTDPglucose => H2O + dTDP-4-oxo-6-deoxy-D-glucose  (cytosol)
   Genes: spm:spyM18_0993

6. dTDP-4-dehydro-6-deoxy-D-glucose 3,5-epimerase, EC 5.1.3.13
   dTDP-4-oxo-6-deoxy-D-glucose <=> dTDP-4-oxo-L-rhamnose  (cytosol)
   Genes: spy:SPy_0935

7. Dtdp-4-Dehydrorhamnose Reductase, EC 1.1.1.133
   NADPH + H+ + dTDP-4-oxo-L-rhamnose <=> dTDP-rhamnose + NADP  (cytosol)
   Genes: spa:M6_Spy0619